Alanine, aspartate and glutamate metabolism in Staphylococcus epidermidis
Subsystem of 1282.4634 (emmamglass/Bacterial_Pathogens_GENRE_Database), a genome-scale metabolic model of Staphylococcus epidermidis. It holds 17 reactions and 20 genes.
The model file names no subsystems; reactions are grouped by the subsystem or pathway that their identifiers have in BiGG, VMH, KEGG or MetaCyc, so a group may be only a fragment of its pathway.
The model names genes by KEGG entries, such as fil:BN1229_v1_2115. These are probably homologs, not this organism's own genes.

reaction | equation | compartment | EC | gene rule | PMID
rxn32557_c: Alanine--Glyoxylate Aminotransferase | L-Alanine + Glyoxalate <=> Pyruvate + Glycine | cytosol | 2.6.1.44 | fil:BN1229_v1_2115 | -
rxn00278_c: L-Alanine:NAD+ oxidoreductase (deaminating) | H2O + NAD + L-Alanine <=> NADH + NH3 + Pyruvate + H+ | cytosol | 1.4.1.1 | ser:SERP1272 | -
rxn30618_c: ASNN | H2O + L-Asparagine => L-Aspartate + NH3 | cytosol | 3.5.1.1, 3.5.1.38 | lec:LGMK_02530 or slau:SLA_1544 or ser:SERP1046 | -
rxn27717_c: ARGSS | ATP + L-Aspartate + Citrulline => L-Argininosuccinate + PPi + AMP + 2 H+ | cytosol | 6.3.4.5 | ser:SERP0549 | -
rxn27716_c: 2-(Nomega-L-arginino)succinate arginine-lyase (fumarate-forming) | L-Argininosuccinate <=> L-Arginine + Fumarate | cytosol | 4.3.2.1 | seps:DP17_1950 | -
rxn30355_c: 2-oxoglutarate-glutamate aminotransferase | 2-Oxoglutarate + L-Aspartate <=> L-Glutamate + Oxaloacetate | cytosol | 2.6.1.1 | got:AXE85_04365 | -
rxn19827_c: L-Glutamate:NAD+ oxidoreductase (deaminating) | H2O + NAD + L-Glutamate <=> NADH + NH3 + 2-Oxoglutarate + H+ | cytosol | 1.4.1.2, 1.4.1.3, 1.4.1.4 | ser:SERP0546 | -
rxn31885_c: 2-Oxoglutaramate amidohydrolase | 2-Oxoglutaramate + H2O <=> NH3 + 2-Oxoglutarate | cytosol | 3.5.1.-, 3.5.1.111, 3.5.1.3 | ser:SERP1488 | -
rxn27889_c: GOGAT | NADP + 2 L-Glutamate <=> NADPH + 2-Oxoglutarate + L-Glutamine + H+ | cytosol | 1.4.1.13 | seps:DP17_1526 or ser:SERP0109 | -
rxn27887_c: Glutamate Dehydrogenase 2 | H2O + NADP + L-Glutamate <=> NADPH + NH3 + 2-Oxoglutarate + H+ | cytosol | 1.4.1.3, 1.4.1.4 | seps:DP17_1526 or ser:SERP0109 | -
rxn27867_c: Gaba Transaminase | 2-Oxoglutarate + GABA <=> 4-Oxobutanoate + L-Glutamate | cytosol | 2.6.1.19 | sep:SE2148 | -
rxn33563_c: (S)-1-Pyrroline-5-Carboxylate:Nadp+ Oxidoreductase | 2 H2O + NADP + 1-Pyrroline-5-carboxylate <=> NADPH + L-Glutamate + H+ | cytosol | 1.5.1.12 | let:O77CONTIG1_03057 or ser:SERP2128 | -
rxn32901_c: 1-Pyrroline-5-Carboxylate Dehydrogenase | 2 H2O + NAD + 1-Pyrroline-5-carboxylate <=> NADH + L-Glutamate + H+ | cytosol | 1.5.1.12 | let:O77CONTIG1_03057 or ser:SERP2128 | -
rxn32371_c: Glucosamine--Fructose-6-Phosphate Aminotransferase (Isomerizing) | L-Glutamine + D-fructose-6-phosphate <=> L-Glutamate + D-Glucosamine phosphate | cytosol | 2.6.1.16 | ser:SERP1760 | -
rxn19836_c: Glutamate-Ammonia Ligase | ATP + NH3 + L-Glutamate => ADP + Phosphate + L-Glutamine + H+ | cytosol | 6.3.1.2 | ser:SERP0876 | -
rxn30680_c: GLUN | H2O + L-Glutamine => NH3 + L-Glutamate | cytosol | 3.5.1.2, 3.5.1.38, 6.3.5.4 | haxi:HAALTHF_04080n or sep:SE0878 or sepp:SEB_00858 | -
rxn24177_c: 2-Oxosuccinamate amidohydrolase | 2-Oxosuccinamate + H2O <=> NH3 + Oxaloacetate | cytosol | 3.5.1.-, 3.5.1.3 | ser:SERP1488 | -

Genes: fil:BN1229_v1_2115, ser:SERP0546, lec:LGMK_02530, slau:SLA_1544, ser:SERP1046, haxi:HAALTHF_04080n, sep:SE0878, sepp:SEB_00858, ser:SERP1272, let:O77CONTIG1_03057, ser:SERP2128, ser:SERP1488, ser:SERP0549, seps:DP17_1526, ser:SERP0109, ser:SERP1760, seps:DP17_1950, sep:SE2148, ser:SERP0876, got:AXE85_04365